One subsystem of Kineococcus radiotolerans SRS30216 SEED model (ModelSEED/ProjectNotebooks), a genome-scale metabolic model of Kineococcus radiotolerans SRS30216 = ATCC BAA-149: 3 reactions and 2 genes.

1. MECDPDH
   NADH + H+ + 2-C-methyl-D-erythritol2-4-cyclodiphosphate → H2O + NAD + 1-Hydroxy-2-methyl-2-butenyl 4-diphosphate  (cytosol)
   Genes: peg.4090

2. 1-hydroxy-2-methyl-2-(E)-butenyl 4-diphosphate reductase (ipdp), EC 1.17.1.2
   NADH + H+ + 1-Hydroxy-2-methyl-2-butenyl 4-diphosphate → H2O + NAD + Isopentenyldiphosphate  (cytosol)
   Genes: peg.4416

3. 1-hydroxy-2-methyl-2-(E)-butenyl 4-diphosphate reductase (dmpp), EC 1.17.1.2
   NADH + H+ + 1-Hydroxy-2-methyl-2-butenyl 4-diphosphate → H2O + NAD + DMAPP  (cytosol)
   Genes: peg.4416

Genes: peg.4416, peg.4090

Subsystem: Isoprenoid Biosynthesis